Pathway: Sulfur cycle - Kitasatospora hibisci
KEGG pathway knb01320
Organism: Kitasatospora hibisci (Prokaryotes > Bacteria > Actinomycetota > Kitasatospora)
Projected from a reference pathway through KEGG orthologs, so not all of it need apply to this organism.
Only part of this genome's gene assignments is listed here.
Class: Pathway map

Assimilatory sulfate reduction, sulfate => H2S (module M00176, complete in this genome):
1) Sulfate => Adenylyl sulfate. ATP + Sulfate <=> Diphosphate + Adenylyl sulfate (R00529, EC 2.7.7.4). Catalysed by sulfate adenylyltransferase subunit 1: ACF9IK_09435; sulfate adenylyltransferase subunit 2: cysD (ACF9IK_09440), cysD (ACF9IK_26850).
2) Adenylyl sulfate => 3'-Phosphoadenylyl sulfate. ATP + Adenylyl sulfate <=> ADP + 3'-Phosphoadenylyl sulfate (R00509, EC 2.7.1.25). Catalysed by adenylylsulfate kinase: cysC (ACF9IK_09445), cysC (ACF9IK_26855).
3) 3'-Phosphoadenylyl sulfate => Sulfite. Reaction R02021.
4) Sulfite => Hydrogen sulfide. Reaction R00858 or R00859.

Further reactions:
* Hydrogen sulfide => L-Cysteine. O-Acetyl-L-serine + Hydrogen sulfide <=> L-Cysteine + Acetate (R00897, EC 2.5.1.47). Catalysed by cysteine synthase: ACF9IK_06520.

Modules complete in this genome:
* Assimilatory sulfate reduction, sulfate => H2S (M00176)
